Toluene Pathway in Pseudomonas putida KT2440
Subsystem of iJN746 (SophiaSantos/DesignOptimizationMicrobialCommunities), a genome-scale metabolic model of Pseudomonas putida KT2440. It holds 32 reactions and 16 genes.

1. toluene monooxygenase (pWW0), EC 1.14.13.-, 1.14.13.
   H+ + m-Xylene + Nicotinamide adenine dinucleotide - reduced + O2 => 3-methylbenzyl alcohol + Nicotinamide adenine dinucleotide + H2O  (cytoplasm)
   Genes: pWW0_129 and pWW0_130

2. Benzyl alcohol dehydrogenase, EC 1.1.1.21, 1.1.1.90
   3-methylbenzyl alcohol + Nicotinamide adenine dinucleotide => 3-Methylbenzaldehyde + H+ + Nicotinamide adenine dinucleotide - reduced  (cytoplasm)
   Genes: pWW0_128

3. Benzaldehyde dehydrogenase, EC 1.2.1.28, 1.2.1.3, 1.2.1.7
   3-Methylbenzaldehyde + Nicotinamide adenine dinucleotide + H2O => 2 H+ + Nicotinamide adenine dinucleotide - reduced + m-toluate  (cytoplasm)
   Genes: pWW0_131

4. benzoate 1,2-dioxygenase, EC 1.14.12.-, 1.14.12.10
   H+ + Nicotinamide adenine dinucleotide - reduced + O2 + m-toluate => 1,2-Dihydroxy-3-methylcyclohexa-3,5-dienecarboxylate + Nicotinamide adenine dinucleotide  (cytoplasm)
   Genes: pWW0_100 and pWW0_101 and pWW0_102

5. 1,2-dihydrodihydroxybenzoate dehydrogenase, EC 1.3.1.-
   1,2-Dihydroxy-3-methylcyclohexa-3,5-dienecarboxylate + Nicotinamide adenine dinucleotide => Nicotinamide adenine dinucleotide - reduced + 3-Methylcatechol + CO2  (cytoplasm)
   Genes: pWW0_099

6. catechol 2,3-dioxygenase (m-xylene), EC 1.13.11.-, 1.13.11.2, 1.13.11.39
   3-Methylcatechol + O2 => H+ + 2-Hydroxy-6-keto-2,4-heptadienoate  (cytoplasm)
   Genes: pWW0_097

7. 2-hydroxymuconic semi-aldehyde (m-xylene), EC 3.7.1, 3.7.1.-
   H2O + 2-Hydroxy-6-keto-2,4-heptadienoate => H+ + Acetate + 2-Hydroxy-2,4-pentadienoate  (cytoplasm)
   Genes: pWW0_095

8. 2-oxopent-4-enoate hydratase(m-xylene)
   2-Hydroxy-2,4-pentadienoate + H2O => 4-Hydroxy-2-oxovalerate  (cytoplasm)
   Genes: pWW0_094

9. 4-hydroxy-2-oxopentanoate aldolase(m-xylene)
   4-Hydroxy-2-oxovalerate => Acetaldehyde + Pyruvate  (cytoplasm)
   Genes: pWW0_092

10. acetaldehyde dehydrogenase (acetylating), EC 1.2.1.10
   Acetaldehyde + Coenzyme A + Nicotinamide adenine dinucleotide <=> H+ + Nicotinamide adenine dinucleotide - reduced + Acetyl-CoA  (cytoplasm)
   Genes: pWW0_093

11. toluene monooxygenase (pWW0), EC 1.14.13.-, 1.14.13.
   p-methyltoluene + H+ + Nicotinamide adenine dinucleotide - reduced + O2 => Nicotinamide adenine dinucleotide + 4-methylbenzyl alcohol + H2O  (cytoplasm)
   Genes: pWW0_129 and pWW0_130

12. Benzyl alcohol dehydrogenase, EC 1.1.1.21, 1.1.1.90
   Nicotinamide adenine dinucleotide + 4-methylbenzyl alcohol => H+ + p-methylbenzaldehyde + Nicotinamide adenine dinucleotide - reduced  (cytoplasm)
   Genes: pWW0_128

13. Benzaldehyde dehydrogenase, EC 1.2.1.28, 1.2.1.3, 1.2.1.7
   Nicotinamide adenine dinucleotide + p-methylbenzaldehyde + H2O => 2 H+ + p-toluate + Nicotinamide adenine dinucleotide - reduced  (cytoplasm)
   Genes: pWW0_131

14. benzoate 1,2-dioxygenase, EC 1.14.12.-, 1.14.12.10
   H+ + p-toluate + Nicotinamide adenine dinucleotide - reduced + O2 => Nicotinamide adenine dinucleotide + cis-1,2-Dihydroxy-4-methylcyclohexa-3,5-diene-1-carboxylate  (cytoplasm)
   Genes: pWW0_100 and pWW0_101 and pWW0_102

15. 1,2-dihydrodihydroxybenzoate dehydrogenase, EC 1.3.1.67
   Nicotinamide adenine dinucleotide + cis-1,2-Dihydroxy-4-methylcyclohexa-3,5-diene-1-carboxylate => 4-Methylcatechol + Nicotinamide adenine dinucleotide - reduced + CO2  (cytoplasm)
   Genes: pWW0_099

16. catechol 2,3-dioxygenase, EC 1.13.11.2
   4-Methylcatechol + O2 => 2-Hydroxy-5-methyl-cis,cis-muconic semialdehyde + H+  (cytoplasm)
   Genes: pWW0_097

17. 2-hydroxymuconic semi-aldehyde (p-xylene), EC 3.7.1.9
   2-Hydroxy-5-methyl-cis,cis-muconic semialdehyde + H2O => 2-Hydroxy-cis-hex-2,4-dienoate + H+ + Formate  (cytoplasm)
   Genes: pWW0_095

18. 2-oxopent-4-enoate hydratase(p-xylene), EC 4.2.1.132, 4.2.1.80
   2-Hydroxy-cis-hex-2,4-dienoate + H2O => 4-Hydroxy-2-oxohexanoic acid  (cytoplasm)
   Genes: pWW0_094

19. 4-hydroxy-2-oxopentanoate aldolase(p-xylene), EC 4.1.2, 4.1.2.n4, 4.1.3.39
   4-Hydroxy-2-oxohexanoic acid => Propanal + Pyruvate  (cytoplasm)
   Genes: pWW0_092

20. 2-Hydroxymuconate semialdehyde, EC 1.2.1.32, 1.2.1.85
   2-Hydroxy-5-methyl-cis,cis-muconic semialdehyde + Nicotinamide adenine dinucleotide + H2O => 2 H+ + 2-Hydroxy-5-methyl-cis,cis-muconate + Nicotinamide adenine dinucleotide - reduced  (cytoplasm)
   Genes: pWW0_096

21. 4-oxalocrotonate tautomerase (pXylene), EC 5.3.2.6
   2-Hydroxy-5-methyl-cis,cis-muconate <=> 2-oxo-5-methyl-cis-muconate  (cytoplasm)
   Genes: pWW0_090

22. 4-oxalocrotonate decarboxylase(p-xylene), EC 4.1.1.77
   H+ + 2-oxo-5-methyl-cis-muconate => 2-Hydroxy-cis-hex-2,4-dienoate + CO2  (cytoplasm)
   Genes: pWW0_091

23. toluene monooxygenase (pWW0), EC 1.14.13, 1.14.13.
   Toluene + H+ + Nicotinamide adenine dinucleotide - reduced + O2 => Benzyl alcohol + Nicotinamide adenine dinucleotide + H2O  (cytoplasm)
   Genes: pWW0_129 and pWW0_130

24. Benzyl alcohol dehydrogenase, EC 1.1.1.1, 1.1.1.21, 1.1.1.90
   Benzyl alcohol + Nicotinamide adenine dinucleotide => Benzaldehyde + H+ + Nicotinamide adenine dinucleotide - reduced  (cytoplasm)
   Genes: pWW0_128

25. Benzaldehyde dehydrogenase, EC 1.2.1.28, 1.2.1.29
   Benzaldehyde + Nicotinamide adenine dinucleotide + H2O => Benzoate + 2 H+ + Nicotinamide adenine dinucleotide - reduced  (cytoplasm)
   Genes: pWW0_131

26. catechol 2,3-dioxygenase, EC 1.13.11.2
   O2 + Catechol => 2-Hydroxymuconate semialdehyde  (cytoplasm)
   Genes: pWW0_097

27. 2-Hydroxymuconate semialdehyde, EC 1.2.1.85
   Nicotinamide adenine dinucleotide + 2-Hydroxymuconate semialdehyde + H2O => 3 H+ + Nicotinamide adenine dinucleotide - reduced + 2-Hydroxymuconate  (cytoplasm)
   Genes: pWW0_096

28. 4-oxalocrotonate tautomerase, EC 5.3.2.6
   2-Hydroxymuconate <=> 4-oxalocrotonate  (cytoplasm)
   Genes: pWW0_090

29. 4-oxalocrotonate decarboxylase
   H+ + 4-oxalocrotonate => CO2 + 2-Oxopent-4-enoate  (cytoplasm)
   Genes: pWW0_091

30. 2-oxopent-4-enoate hydratase, EC 4.2.1.80
   H2O + 2-Oxopent-4-enoate => 4-Hydroxy-2-oxopentanoate  (cytoplasm)
   Genes: pWW0_094

31. 4-hydroxy-2-oxopentanoate aldolase, EC 4.1.2, 4.1.2.n4, 4.1.3.39
   4-Hydroxy-2-oxopentanoate => Acetaldehyde + Pyruvate  (cytoplasm)
   Genes: pWW0_092

32. 2-hydroxymuconic semi-aldehyde, EC 3.7.1.9
   2-Hydroxymuconate semialdehyde + H2O => 2 H+ + Formate + 2-Oxopent-4-enoate  (cytoplasm)
   Genes: pWW0_095